Path2Models BMID000000142214: Tyrosine metabolism
Organism: Vibrio cholerae serotype O1 (strain ATCC 39541 / Ogawa 395 / O395)
14 reactions and 18 genes.
The model assigns no subsystems; reactions are grouped by the KEGG pathway of their KEGG reaction, so a group may be only a fragment of its pathway. Arrows are two-way because the pipeline did not curate directions.

1. Succinate-semialdehyde:NADP+ oxidoreductase, EC 1.2.1.16, 1.2.1.79
   2 H(+) + succinate(2-) + NADPH <=> 4-oxobutanoate + H2O + NADP(+)  (intracellular)
   Genes: VC395_1860 or MetaCyc_GI4W_1433_MONOMER

2. Succinate-semialdehyde:NAD+ oxidoreductase, EC 1.2.1.16, 1.2.1.24
   2 H(+) + NADH(2-) + succinate(2-) <=> 4-oxobutanoate + H2O + NAD(+)  (intracellular)
   Genes: VC395_1860

3. 3,4-dihydroxyphenylethyleneglycol:NAD+ oxidoreductase, EC 1.1.1.1
   3,4-dihydroxyphenylethyleneglycol + NAD(+) <=> H(+) + NADH(2-) + 3,4-dihydroxymandelaldehyde  (intracellular)
   Genes: VC395_2148

4. 3,4-Dihydroxymandelaldehyde:NAD+ oxidoreductase, EC 1.2.1.3, 1.2.1.5
   H(+) + H(+) + NADH(2-) + 3,4-dihydroxymandelate <=> 3,4-dihydroxymandelaldehyde + H2O + NAD(+)  (intracellular)
   Genes: MetaCyc_GI4W_444_MONOMER or MetaCyc_GI4W_1501_MONOMER or MetaCyc_GI4W_3040_MONOMER

5. 3,4-Dihydroxyphenylacetaldehyde:NAD+ oxidoreductase, EC 1.2.1.29, 1.2.1.3, 1.2.1.5
   2 H(+) + NADH(2-) + (3,4-dihydroxyphenyl)acetate <=> 3,4-dihydroxyphenylacetaldehyde + H2O + NAD(+)  (intracellular)
   Genes: MetaCyc_GI4W_444_MONOMER or MetaCyc_GI4W_1501_MONOMER or MetaCyc_GI4W_3040_MONOMER

6. 3-Methoxy-4-hydroxyphenylglycolaldehyde:NAD+ oxidoreductase, EC 1.2.1.3, 1.2.1.5
   2 H(+) + NADH(2-) + vanillylmandelate <=> 3-methoxy-4-hydroxyphenylglycolaldehyde + H2O + NAD(+)  (intracellular)
   Genes: MetaCyc_GI4W_444_MONOMER or MetaCyc_GI4W_1501_MONOMER or MetaCyc_GI4W_3040_MONOMER

7. 4-Maleylacetoacetate cis-trans-isomerase, EC 5.2.1.2
   4-maleylacetoacetate <=> 4-fumarylacetoacetate(2-)  (intracellular)
   Genes: VC395_1466 or MetaCyc_GI4W_1053_MONOMER

8. 4-fumarylacetoacetate fumarylhydrolase, EC 3.7.1.2
   H2O + 4-fumarylacetoacetate(2-) <=> H(+) + acetoacetate + fumarate(2-)  (intracellular)
   Genes: VC395_1465

9. Homogentisate:oxygen 1,2-oxidoreductase (decyclizing), EC 1.13.11.5
   H(+) + 4-maleylacetoacetate <=> homogentisate + dioxygen  (intracellular)
   Genes: VC395_1464 or MetaCyc_GI4W_1051_MONOMER

10. 4-Hydroxyphenylpyruvate:oxygen oxidoreductase (hydroxylating,decarboxylating), EC 1.13.11.27
   CO(2) + homogentisate <=> 3-(4-hydroxyphenyl)pyruvate + dioxygen  (intracellular)
   Genes: VC395_1463 or MetaCyc_GI4W_1050_MONOMER

11. L-tyrosine:2-oxoglutarate aminotransferase, EC 2.6.1.1, 2.6.1.5, 2.6.1.57, 2.6.1.9
   2-oxoglutarate + L-tyrosine zwitterion <=> 3-(4-hydroxyphenyl)pyruvate + L-glutamate  (intracellular)
   Genes: VC395_1201 or VC395_1412 or MetaCyc_GI4W_1001_MONOMER or MetaCyc_GI4W_3312_MONOMER

12. L-Tyrosine:oxygen oxidoreductase (deaminating), EC 1.4.3.2
   H(+) + H2O + dioxygen + L-tyrosine zwitterion <=> H(+) + NH4(+) + 3-(4-hydroxyphenyl)pyruvate + hydrogen peroxide  (intracellular)
   Genes: VC395_1201 or VC395_1412

13. L-tyrosine:pyruvate aminotransferase, EC 2.6.1.58
   pyruvate + L-tyrosine zwitterion <=> 3-(4-hydroxyphenyl)pyruvate + L-alanine zwitterion  (intracellular)
   Genes: VC395_1201 or VC395_1412

14. 5-Carboxymethyl-2-hydroxymuconate delta2,delta4-2-oxo,delta3-isomerase, EC 5.3.3.10
   (3E)-5-oxopent-3-ene-1,2,5-tricarboxylate <=> 5-Carboxy-2-oxohept-3-enedioate  (intracellular)
   Genes: VC395_2782